Alanine, aspartate and glutamate metabolism in Croceibacter atlanticus HTCC2559
Subsystem of KBase model GCF_000196315.1, a genome-scale metabolic model of Croceibacter atlanticus HTCC2559. It holds 12 reactions and 14 genes.
The model file names no subsystems; reactions are grouped by the subsystem or pathway that their identifiers have in BiGG, VMH, KEGG or MetaCyc, so a group may be only a fragment of its pathway.

reaction | equation | compartment | EC | gene rule | PMID
rxn00503_c0: (S)-1-pyrroline-5-carboxylate:NAD+ oxidoreductase | 2 H2O + NAD + 1-Pyrroline-5-carboxylate <=> NADH + L-Glutamate + H+ | cytosol | 1.5.1.12 | pruA | -
rxn00555_c0: L-glutamine:D-fructose-6-phosphate isomerase (deaminating) | L-Glutamine + D-fructose-6-phosphate <=> L-Glutamate + D-Glucosamine phosphate | cytosol | 2.6.1.16 | glmS | -
rxn00187_c0: L-Glutamate:ammonia ligase (ADP-forming) | ATP + NH3 + L-Glutamate => ADP + Phosphate + L-Glutamine + H+ | cytosol | 6.3.1.2 | CA2559_RS07485 | -
rxn00416_c0: L-aspartate:L-glutamine amido-ligase (AMP-forming) | H2O + ATP + L-Aspartate + L-Glutamine => PPi + AMP + L-Glutamate + 2 H+ + L-Asparagine | cytosol | 6.3.5.4 | asnB and asnB | -
rxn00184_c0: L-Glutamate:NADP+ oxidoreductase (deaminating) | H2O + NADP + L-Glutamate <=> NADPH + NH3 + 2-Oxoglutarate + H+ | cytosol | 1.4.1.3, 1.4.1.4 | gdhA | -
rxn00260_c0: L-Aspartate:2-oxoglutarate aminotransferase | 2-Oxoglutarate + L-Aspartate <=> L-Glutamate + Oxaloacetate | cytosol | 2.6.1.1 | CA2559_RS04740 and CA2559_RS07365 and CA2559_RS07335 and CA2559_RS07805 | -
rxn00085_c0: L-Glutamate:NADP+ oxidoreductase (transaminating) | NADP + 2 L-Glutamate <=> NADPH + 2-Oxoglutarate + L-Glutamine + H+ | cytosol | 1.4.1.13 | CA2559_RS09445 | -
rxn00189_c0: L-Glutamine amidohydrolase | H2O + L-Glutamine => NH3 + L-Glutamate | cytosol | 3.5.1.2, 3.5.1.38, 6.3.5.4 | CA2559_RS09560 | -
rxn00508_c0: Succinate-semialdehyde:NAD+ oxidoreductase | H2O + NAD + 4-Oxobutanoate => NADH + Succinate + 2 H+ | cytosol | 1.2.1.16, 1.2.1.24 | CA2559_RS08315 and CA2559_RS10370 | -
rxn00278_c0: L-Alanine:NAD+ oxidoreductase (deaminating) | H2O + NAD + L-Alanine <=> NADH + NH3 + Pyruvate + H+ | cytosol | 1.4.1.1 | CA2559_RS10165 | -
rxn01434_c0: L-Citrulline:L-aspartate ligase (AMP-forming) | ATP + L-Aspartate + Citrulline => PPi + AMP + 2 H+ + L-Argininosuccinate | cytosol | 6.3.4.5 | - | -
rxn00802_c0: 2-(Nomega-L-arginino)succinate arginine-lyase (fumarate-forming) | L-Argininosuccinate => L-Arginine + Fumarate | cytosol | 4.3.2.1 | - | -

Genes: asnB, glmS, pruA, CA2559_RS08315, CA2559_RS10370, CA2559_RS07485, CA2559_RS09560, gdhA, CA2559_RS10165, CA2559_RS04740, CA2559_RS07365, CA2559_RS07335, CA2559_RS07805, CA2559_RS09445